Aminoacyl-tRNA biosynthesis in Chlamydia trachomatis A/7249
Subsystem of Path2Models BMID000000142300, a genome-scale metabolic model of Chlamydia trachomatis A/7249. It holds 26 reactions and 42 genes.
The model assigns no subsystems; reactions are grouped by the KEGG pathway of their KEGG reaction, so a group may be only a fragment of its pathway. Arrows are two-way because the pipeline did not curate directions.

reaction | equation | compartment | EC | gene rule | PMID
MNXR55425_i: 10-Formyltetrahydrofolate:L-methionyl-tRNA N-formyltransferase | (6S)-5,6,7,8-tetrahydrofolate + N-formylmethionyl-tRNA(fMet) <-> 10-formyltetrahydrofolate(2-) + Met-tRNA(Met) | intracellular | 2.1.2.9 | A7249_00569 | -
MNXR48613_i: L-Methionine:tRNAMet ligase (AMP-forming) | H(+) + diphosphate(3-) + AMP + Met-tRNA(Met) <-> ATP + L-methionine zwitterion + tRNA(Met) | intracellular | 6.1.1.10 | A7249_00034 or MetaCyc_GJU4_33_MONOMER | -
MNXR55176_i: L-Cysteine:tRNA(Cys) ligase (AMP-forming) | H(+) + ATP + L-cysteine zwitterion + tRNA(Cys) <-> diphosphate(3-) + AMP + L-cysteinyl-tRNA(Cys) | intracellular | 6.1.1.16 | A7249_00842 or MetaCyc_GJU4_831_MONOMER | -
MNXR48752_i: L-glutamate:tRNA(Glu) ligase (AMP-forming) | ATP + L-glutamate + tRNA(Glu) <-> diphosphate(3-) + AMP + L-glutamyl-tRNA(Glu) | intracellular | 6.1.1.17, 6.1.1.24 | A7249_00477 or MetaCyc_GJU4_472_MONOMER | -
MNXR59559_i: Glu-tRNA(Gln):L-glutamine amido-ligase(ADP-forming) | H2O + ATP + L-glutamine zwitterion + L-glutamyl-tRNA(Glu) <-> 2 H(+) + ADP + L-glutamate + Gln-tRNA(Gln) + phosphate | intracellular | 6.3.5.7 | A7249_00003 or A7249_00004 or A7249_00005 or MetaCyc_GJU4_3_MONOMER | -
MNXR35885_i: L-Glutamine:tRNA(Gln) ligase (AMP-forming) | H(+) + diphosphate(3-) + AMP + Gln-tRNA(Gln) <-> ATP + L-glutamine zwitterion + tRNA(Gln) | intracellular | 6.1.1.18 | - | -
MNXR36000_i: Asp-tRNA(Asn):L-glutamine amido-ligase (ADP-forming) | H2O + ATP + L-glutamine zwitterion + L-aspartyl-tRNA(Asn) <-> 2 H(+) + ADP + L-glutamate + Asn-tRNA(Asn) + phosphate | intracellular | 6.3.5.6 | A7249_00003 or A7249_00004 or A7249_00005 or MetaCyc_GJU4_3_MONOMER | -
MNXR48605_i: L-Asparagine:tRNA(Asn) ligase (AMP-forming) | H(+) + diphosphate(3-) + AMP + Asn-tRNA(Asn) <-> L-asparagine zwitterion + ATP + tRNA(Asn) | intracellular | 6.1.1.22 | - | -
MNXR48604_i: L-Aspartate:tRNAAsp ligase (AMP-forming) | ATP + L-aspartate(1-) + tRNA(Asn) <-> diphosphate(3-) + AMP + L-aspartyl-tRNA(Asn) | intracellular | 6.1.1.-, 6.1.1.23 | - | -
MNXR55086_i: L-Aspartate:tRNA(Asp) ligase (AMP-forming) | ATP + L-aspartate(1-) + tRNA(Asp) <-> diphosphate(3-) + AMP + L-aspartyl-tRNA(Asn) | intracellular | 6.1.1.12, 6.1.1.23 | A7249_00582 or MetaCyc_GJU4_573_MONOMER | -
MNXR48610_i: L-Isoleucine:tRNA(Ile) ligase (AMP-forming) | H(+) + diphosphate(3-) + AMP + L-isoleucyl-tRNA(Ile) <-> L-isoleucine zwitterion + ATP + tRNA(Ile) | intracellular | 6.1.1.5 | A7249_00021 | -
MNXR48609_i: L-Histidine:tRNA(His) ligase (AMP-forming) | H(+) + diphosphate(3-) + AMP + L-histidyl-tRNA(His) <-> L-histidine zwitterion + ATP + tRNA(His) | intracellular | 6.1.1.21 | A7249_00583 or MetaCyc_GJU4_574_MONOMER | -
MNXR48614_i: L-Phenylalanine:tRNA(Ala) ligase (AMP-forming) | H(+) + diphosphate(3-) + AMP + L-phenylalanyl-tRNA(Phe) <-> ATP + tRNA(Phe) + L-phenylalanine | intracellular | 6.1.1.20 | A7249_00510 or A7249_00899 or MetaCyc_GJU4_505_MONOMER or MetaCyc_GJU4_890_MONOMER | -
MNXR48603_i: L-Arginine:tRNA(Arg) ligase (AMP-forming) | 2 H(+) + diphosphate(3-) + AMP + Arg-tRNA(Arg) <-> ATP + L-argininium(1+) + tRNA(Arg) | intracellular | 6.1.1.19 | A7249_00486 or MetaCyc_GJU4_481_MONOMER | -
MNXR48608_i: glycine:tRNA(Gly) ligase (AMP-forming) | H(+) + diphosphate(3-) + AMP + glycyl-tRNA(Gly) <-> glycine + ATP + tRNA(Gly) | intracellular | 6.1.1.14 | A7249_00855 or MetaCyc_GJU4_846_MONOMER | -
MNXR48615_i: L-Serine:tRNA(Ser) ligase (AMP-forming) | H(+) + diphosphate(3-) + AMP + L-seryl-tRNA(Ser) <-> ATP + L-serine + tRNA(Ser) | intracellular | 6.1.1.11 | A7249_00781 or MetaCyc_GJU4_770_MONOMER | -
MNXR60695_i: L-serine:tRNASec ligase (AMP-forming) | H(+) + ATP + L-serine + tRNA(Sec) <-> diphosphate(3-) + AMP + L-seryl-tRNA(Sec) | intracellular | 6.1.1.11 | A7249_00781 or MetaCyc_GJU4_770_MONOMER | -
MNXR50045_i: L-Valine:tRNAVal ligase (AMP-forming) | H(+) + diphosphate(3-) + AMP + L-valyl-tRNA(Val) <-> L-valine zwitterion + ATP + tRNA(Val) | intracellular | 6.1.1.9 | A7249_00318 or MetaCyc_GJU4_316_MONOMER | -
MNXR39686_i: L-Alanine:tRNA(Ala) ligase (AMP-forming) | H(+) + diphosphate(3-) + AMP + Ala-tRNA(Ala) <-> ATP + L-alanine zwitterion + tRNA(Ala) | intracellular | 6.1.1.7 | A7249_00805 or MetaCyc_GJU4_794_MONOMER | -
MNXR55679_i: L-Lysine:tRNALys ligase (AMP-forming) | H(+) + ATP + L-lysinium(1+) + MNXM95609 <-> diphosphate(3-) + AMP + L-lysyl-tRNA(Lys) | intracellular | 6.1.1.6 | A7249_00841 or MetaCyc_GJU4_830_MONOMER | -
MNXR48611_i: L-Leucine:tRNA(Leu) ligase (AMP-forming) | H(+) + diphosphate(3-) + AMP + Leu-tRNA(Leu) <-> L-leucine zwitterion + ATP + tRNA(Leu) | intracellular | 6.1.1.4 | A7249_00223 or MetaCyc_GJU4_220_MONOMER | -
MNXR48616_i: L-Threonine:tRNA(Thr) ligase (AMP-forming) | H(+) + diphosphate(3-) + AMP + L-threonyl-tRNA(Thr) <-> L-threonine zwitterion + ATP + tRNA(Thr) | intracellular | 6.1.1.3 | A7249_00621 or MetaCyc_GJU4_612_MONOMER | -
MNXR48617_i: L-Tryptophan -tRNA(Trp) ligase (AMP-forming) | H(+) + diphosphate(3-) + AMP + L-tryptophyl-tRNA(Trp) <-> ATP + tRNA(Trp) + L-tryptophan zwitterion | intracellular | 6.1.1.2 | A7249_00625 or MetaCyc_GJU4_616_MONOMER | -
MNXR39679_i: L-Tyrosine:tRNA(Tyr) ligase (AMP-forming) | H(+) + diphosphate(3-) + AMP + L-tyrosyl-tRNA(Tyr) <-> ATP + L-tyrosine zwitterion + tRNA(Tyr) | intracellular | 6.1.1.1 | A7249_00066 or MetaCyc_GJU4_66_MONOMER | -
MNXR39691_i: L-proline:tRNA(Pro) ligase (AMP-forming) | H(+) + diphosphate(3-) + AMP + L-prolyl-tRNA(Pro) <-> L-proline + ATP + tRNA(Pro) | intracellular | 6.1.1.15 | A7249_00420 or MetaCyc_GJU4_415_MONOMER | -
MNXR59509_i: L-Glutamate:tRNA(Gln) ligase (AMP-forming) | H(+) + ATP + tRNA(Gln) + L-glutamate <-> diphosphate(3-) + AMP + L-glutamyl-tRNA(Glu) | intracellular | 6.1.1.24 | MetaCyc_GJU4_472_MONOMER | -